AGORA2 Campylobacter jejuni subsp jejuni 1893: Nucleotide interconversion
Organism: Campylobacter jejuni subsp jejuni 1893
57 reactions and 32 genes.

reaction | equation | compartment | EC | gene rule | PMID
Adenylate Kinase | AMP + ATP ⇌ 2 ADP | cytosol | 2.7.4.3 | 889234.3.794_17.peg | -
adenylate kinase (Inorganic triphosphate) | AMP + triphosphate(5-) ⇌ ADP + Diphosphate | cytosol | 2.7.4.3 | CJE79_RS04565 or WP_002858481.1 | -
Adentylate Kinase (GTP) | AMP + GTP ⇌ ADP + GDP | cytosol | 2.7.4.10, 2.7.4.4 | 889234.3.794_17.peg | -
Adenosine Kinase | Adenosine + ATP → ADP + AMP + H+ | cytosol | 2.7.1.20, 2.7.1.74 | CJE79_RS03390 or WP_002872138.1 | -
Adenylosuccinate Synthase | L-aspartate + GTP + IMP → N6-(1,2-Dicarboxyethyl)-AMP + GDP + 2 H+ + phosphate | cytosol | 6.3.4.4 | 889234.3.454.peg | -
3, 5-Bisphosphate Nucleotidase | H2O + adenosine 3,5-bismonophosphate(4-) → AMP + phosphate | cytosol | 3.1.3.7, 3.1.3.97 | CJE79_RS07255 | -
ATPcytidine 5-Phosphotransferase | ATP + Cytidine → ADP + CMP + H+ | cytosol | 2.7.1.213, 2.7.1.48 | WP_002872118.1 | -
cytidine kinase (GTP) | Cytidine + GTP → CMP + GDP + H+ | cytosol | 2.7.1.213, 2.7.1.48 | WP_002872118.1 | -
Cytidylate Kinase (CMP) | ATP + CMP ⇌ ADP + CDP | cytosol | 2.7.4.14, 2.7.4.25 | - | -
adenylate kinase (CTP) | AMP + CTP ⇌ ADP + CDP | cytosol | - | 889234.3.794_17.peg | -
Nucleoside-Diphosphate Kinase (ATP:CDP) | ATP + CDP ⇌ ADP + CTP | cytosol | 2.7.4.6 | CJE79_RS00900 or WP_002858685.1 | -
dCTP deaminase | CTP + H2O + H+ → Ammonium + UTP | cytosol | 3.5.4.13 | CJE79_RS02015 or WP_002856264.1 | -
CTP Synthase (NH3) | ATP + Ammonium + UTP → ADP + CTP + 2 H+ + phosphate | cytosol | 6.3.4.2 | CJE79_RS06900 or (CJE79_RS06855 or WP_002852200.1) | -
UTPcytidine 5-phosphotransferase | Cytidine + UTP → CMP + H+ + UDP | cytosol | 2.7.1.48 | WP_002872118.1 | -
Nucleoside-Diphosphate Kinase (ATP:UDP) | ATP + UDP ⇌ ADP + UTP | cytosol | 2.7.4.6 | 889234.3.1556_16.peg | -
Uridine triphosphate:AMP phosphotransferase | AMP + UTP ⇌ ADP + UDP | cytosol | 2.7.4.10 | 889234.3.794_17.peg | -
Ribonucleoside-Diphosphate Reductase (CDP) | CDP + Reduced thioredoxin → dCDP + H2O + Oxidized thioredoxin | cytosol | 1.17.4.1 | CJE79_RS02795 or CJE79_RS06915 | -
adenylate kinase (dCTP) | AMP + dCTP ⇌ ADP + dCDP | cytosol | - | 889234.3.794_17.peg | -
Nucleoside-Diphosphate Kinase (ATP:dCDP) | ATP + dCDP ⇌ ADP + dCTP | cytosol | 2.7.4.6 | CJE79_RS00900 or WP_002858685.1 | -
dCTP deaminase | dCTP + H2O + H+ → dUTP + Ammonium | cytosol | 3.5.4.13 | CJE79_RS02015 or WP_002856264.1 | -
adenylate kinase (dUTP) | AMP + dUTP ⇌ ADP + dUDP | cytosol | - | 889234.3.794_17.peg | -
Nucleoside-Diphosphate Kinase (ATP:dUDP) | ATP + dUDP ⇌ ADP + dUTP | cytosol | 2.7.4.6 | CJE79_RS00900 or WP_002858685.1 | -
ATP:dUMP Phosphotransferase | ATP + dUMP ⇌ ADP + dUDP | cytosol | 3.2.1.18 | CJE79_RS05670 or WP_002852746.1 | -
Deoxyguanylate Kinase (dGMP:ATP) | ATP + dGMP ⇌ ADP + dGDP | cytosol | 2.7.4.12, 2.7.4.13, 2.7.4.8 | (WP_002852746.1 or CJE79_RS05670) or (CJE79_RS05670 or WP_002852746.1) | -
adenylate kinase (dGTP) | AMP + dGTP ⇌ ADP + dGDP | cytosol | - | 889234.3.794_17.peg | -
Nucleoside-Diphosphate Kinase (ATP:dGDP) | ATP + dGDP ⇌ ADP + dGTP | cytosol | 2.7.4.6 | CJE79_RS00900 or WP_002858685.1 | -
Deoxyuridine Kinase (ATP:Deoxyuridine) | ATP + Deoxyuridine → ADP + dUMP + H+ | cytosol | 2.7.1.145, 2.7.1.21 | WP_002894813.1 | -
Thymidylate Synthase | dUMP + 5,10-Methylenetetrahydrofolate → 7,8-Dihydrofolate + dTMP | cytosol | 2.1.1.45 | - | -
DTMP Kinase | ATP + dTMP → ADP + dTDP | cytosol | 2.7.4.12, 2.7.4.13, 2.7.4.9 | WP_002852526.1 or CJE79_RS03595 | -
adenylate kinase (dTTP) | AMP + dTTP ⇌ ADP + dTDP | cytosol | - | 889234.3.794_17.peg | -
Nucleoside-Diphosphate Kinase (ATP:dTDP) | ATP + dTDP ⇌ ADP + dTTP | cytosol | 2.7.4.6 | CJE79_RS00900 or WP_002858685.1 | -
Deoxyuridine Phosphorylase | Deoxyuridine + phosphate ⇌ 2-Deoxy-D-ribose 1-phosphate + uracil | cytosol | 2.4.2.1, 2.4.2.2, 2.4.2.3, 2.4.2.4 | WP_002855603.1 | -
Guanosine ribohydrolase | Guanosine + H2O → Guanine + D-ribose | cytosol | 3.2.2.1 | CJE79_RS04905 | -
IMP Dehydrogenase | H2O + IMP + NAD+ → H+ + NADH + Xanthosine 5-phosphate | cytosol | 1.1.1.205 | 889234.3.1287_19.peg | -
GMP Synthase | ATP + L-glutamine + H2O + Xanthosine 5-phosphate → AMP + L-glutamate + GMP + 2 H+ + Diphosphate | cytosol | 6.3.5.2 | 889234.3.667_17.peg | -
Guanylate Kinase (GMP:ATP) | ATP + GMP ⇌ ADP + GDP | cytosol | 2.7.4.8 | (CJE79_RS05670 or WP_002852746.1) or (CJE79_RS05670 or WP_002852746.1) | -
guanylate kinase (GMPdATP) | dATP + GMP ⇌ dADP + GDP | cytosol | 2.7.4.8 | CJE79_RS05670 or WP_002852746.1 | -
adenylate kinase (dATP) | AMP + dATP ⇌ ADP + dADP | cytosol | - | 889234.3.794_17.peg | -
Nucleoside-Diphosphate Kinase (ATP:dADP) | ATP + dADP ⇌ ADP + dATP | cytosol | 2.7.4.6 | CJE79_RS00900 or WP_002858685.1 | -
ATP:AMP Phosphotransferase Ec:2.7.4.11 | ATP + dAMP(2-) ⇌ ADP + dADP | cytosol | 2.7.4.11 | CJE79_RS04565 or WP_002858481.1 | -
Inosine hydrolase | H2O + Inosine → Hypoxanthine + D-ribose | cytosol | 3.2.2.8 | CJE79_RS04905 | -
Nucleoside-Diphosphate Kinase (ATP:GDP) | ATP + GDP ⇌ ADP + GTP | cytosol | 2.7.4.6 | CJE79_RS00900 or WP_002858685.1 | -
Nucleoside-Diphosphate Kinase (ATP:DIDP) | ATP + dIDP ⇌ ADP + dITP(4-) | cytosol | 2.7.4.6 | WP_002858685.1 | -
Nucleoside-Diphosphate Kinase (ATP:IDP) | ATP + IDP(3-) ⇌ ADP + ITP(3-) | cytosol | 2.7.4.6 | CJE79_RS00900 or WP_002858685.1 | -
ATP:nucleoside-phosphate phosphotransferase | ATP + Nucleoside phosphate ⇌ ADP + Nucleoside diphosphate | cytosol | - | CJE79_RS05670 or WP_002852746.1 | -
guanosine-3,5-bis(diphosphate) 3-diphosphatase | H2O + Guanosine 3,5-bis(diphosphate) → GDP + Diphosphate | cytosol | 3.1.7.2 | CJE79_RS02120 | -
Purine-Nucleoside Phosphorylase (Adenosine) | Adenosine + phosphate ⇌ Adenine + alpha-D-Ribose 1-phosphate | cytosol | 2.4.2.1 | WP_002855603.1 | -
Purine-Nucleoside Phosphorylase (Xanthosine) | phosphate + xanthosine ⇌ alpha-D-Ribose 1-phosphate + Xanthine | cytosol | 2.4.2.-, 2.4.2.1 | WP_002855603.1 | -
Ribonucleoside-Diphosphate Reductase (ADP) | ADP + Reduced thioredoxin → dADP + H2O + Oxidized thioredoxin | cytosol | 1.17.4.1 | CJE79_RS02795 or CJE79_RS06915 | -
Ribonucleoside-Diphosphate Reductase (GDP) | GDP + Reduced thioredoxin → dGDP + H2O + Oxidized thioredoxin | cytosol | 1.17.4.1 | CJE79_RS02795 or CJE79_RS06915 | -
Ribonucleoside-Diphosphate Reductase (UDP) | Reduced thioredoxin + UDP → dUDP + H2O + Oxidized thioredoxin | cytosol | 1.17.4.1 | CJE79_RS02795 or CJE79_RS06915 | -
Sulfate Adenylyltransferase | ATP + H+ + sulfate → 5-adenylyl sulfate(2-) + Diphosphate | cytosol | 2.7.7.4 | 889234.3.678_4.peg or 889234.3.679_11.peg | -
Adenylyl-Sulfate Kinase | 5-adenylyl sulfate(2-) + ATP → ADP + H+ + Phosphoadenosine phosphosulfate | cytosol | 2.7.1.25 | 889234.3.1065.peg | -
Thymidine Kinase (ATP:Thymidine) | ATP + Thymidine → ADP + dTMP + H+ | cytosol | 2.7.1.145, 2.7.1.21 | WP_002894813.1 | -
UMP Kinase | ATP + UMP ⇌ ADP + UDP | cytosol | 2.7.4.14, 2.7.4.22, 2.7.4.4 | (CJE79_RS04565 or WP_002858481.1) or (WP_002852746.1 or CJE79_RS05670) | -
Guanosine Aminohydrolase | Guanosine + H2O + H+ ⇌ Ammonium + xanthosine | cytosol | 3.5.4.15 | CJE79_RS01145 | -
Xanthosine hydrolase | H2O + xanthosine → D-ribose + Xanthine | cytosol | 3.2.2.8 | CJE79_RS04905 | -